Cardiolipin Biosynthesis CL(i-14:0/22:0/i-22:0/i-22:0) (PW345558)

Organism: Mus musculus
Category: Metabolic
Propagated by homology from PW255162

Reactions among these elements:
1. Dihydroxyacetone phosphate + NADH => Glycerol 3-phosphate + NAD; enzyme: Glycerol-3-phosphate dehydrogenase [NAD(+)], cytoplasmic (Gpd1)
2. Isotetradecanoyl-CoA + Glycerol 3-phosphate => Coenzyme A + LysoPA(i-14:0/0:0); enzyme: Glycerol-3-phosphate acyltransferase

Proteins:
Glycerol-3-phosphate dehydrogenase [NAD(+)], cytoplasmic (Gpd1, P13707); Glycerol-3-phosphate dehydrogenase [NAD(+)], cytoplasmic (Gpd1, Q5DTS5); 1-Acyl-sn-glycerol-3-phosphate acyltransferase epsilon (Agpat5, Q9D1E8); 1-acyl-sn-glycerol-3-phosphate acyltransferase epsilon (Agpat5, Q8CGN6); Phosphatidate cytidylyltransferase 2 (Cds2, Q99L43); Phosphatidate cytidylyltransferase 2 (Cds2, Q6NSU1); CDP-diacylglycerol--glycerol-3-phosphate 3-phosphatidyltransferase, mitochondrial (Pgs1, Q8BHF7); CDP-diacylglycerol--glycerol-3-phosphate 3-phosphatidyltransferase, mitochondrial (Pgs1, Q8R4R7); Phosphatidylglycerophosphatase and protein-tyrosine phosphatase 1 (Ptpmt1, Q66GT5); Phosphatidylglycerophosphatase and protein-tyrosine phosphatase 1 (Ptpmt1, Q9D622); Glycerol-3-phosphate acyltransferase; Cardiolipin synthase

Genes in the diagram:
Gpam, Crls1

Metabolites:
CDP-DG(i-22:0/i-22:0); Coenzyme A; Cytidine monophosphate; Cytidine triphosphate; Dihydroxyacetone phosphate; Docosanoyl-CoA; Glycerol 3-phosphate; Hydrogen Ion; Isotetradecanoyl-CoA; LysoPA(i-14:0/0:0); NAD; NADH; PG(16:0/16:0); Phosphate; Pyrophosphate; Water

Description:
Cardiolipin (CL) is an important component of the inner mitochondrial membrane where it constitutes about 20% of the total lipid composition. It is essential for the optimal function of numerous enzymes that are involved in mitochondrial energy metabolism (Wikipedia). Cardiolipin biosynthesis occurs mainly in the mitochondria, but there also exists an alternative synthesis route for CDP-diacylglycerol that takes place in the endoplasmic reticulum. This second route may supplement this pathway. All membrane-localized enzymes are coloured dark green in the image. First, dihydroxyacetone phosphate (or glycerone phosphate) from glycolysis is used by the cytosolic enzyme glycerol-3-phosphate dehydrogenase [NAD(+)] to synthesize sn-glycerol 3-phosphate. Second, the mitochondrial outer membrane enzyme glycerol-3-phosphate acyltransferase esterifies an acyl-group to the sn-1 position of sn-glycerol 3-phosphate to form 1-acyl-sn-glycerol 3-phosphate (lysophosphatidic acid or LPA). Third, the enzyme 1-acyl-sn-glycerol-3-phosphate acyltransferase converts LPA into phosphatidic acid (PA or 1,2-diacyl-sn-glycerol 3-phosphate) by esterifying an acyl-group to the sn-2 position of the glycerol backbone. PA is then transferred to the inner mitochondrial membrane to continue cardiolipin synthesis. Fourth, magnesium-dependent phosphatidate cytidylyltransferase catalyzes the conversion of PA into CDP-diacylglycerol. Fifth, CDP-diacylglycerol--glycerol-3-phosphate 3-phosphatidyltransferase synthesizes phosphatidylglycerophosphate (PGP). Sixth, phosphatidylglycerophosphatase and protein-tyrosine phosphatase dephosphorylates PGP to form phosphatidylglycerol (PG). Last, cardiolipin synthase catalyzes the synthesis of cardiolipin by transferring a phosphatidyl group from a second CDP-diacylglycerol to PG. It requires a divalent metal cation cofactor.